Purine synthesis in Staphylococcus aureus M1126
Subsystem of AGORA2 Staphylococcus aureus M1126, a genome-scale metabolic model of Staphylococcus aureus M1126, version 2.01. It holds 11 reactions and 2 genes.

1. adenylsuccinate lyase, EC 4.3.2.2
   N6-(1,2-Dicarboxyethyl)-AMP ⇌ AMP + Fumarate  (cytosol)
   Genes: WW7_RS13185

2. adenylosuccinate lyase, EC 4.3.2.2
   (S)-2-[5-Amino-1-(5-phospho-D-ribosyl)imidazole-4-carboxamido]succinate ⇌ 5-Amino-1-(5-Phospho-D-ribosyl)imidazole-4-carboxamide + Fumarate  (cytosol)
   Genes: WW7_RS13185

3. Phosphoribosylaminoimidazolecarboxamide Formyltransferase, EC 2.1.2.3
   10-Formyltetrahydrofolate + 5-Amino-1-(5-Phospho-D-ribosyl)imidazole-4-carboxamide ⇌ 5-Formamido-1-(5-phospho-D-ribosyl)imidazole-4-carboxamide + 5,6,7,8-Tetrahydrofolate  (cytosol)

4. IMP Cyclohydrolase, EC 2.1.2.3, 3.5.4.10
   H2O + IMP ⇌ 5-Formamido-1-(5-phospho-D-ribosyl)imidazole-4-carboxamide  (cytosol)

5. Glutamine Phosphoribosyldiphosphate Amidotransferase, EC 2.4.2.14
   L-glutamine + H2O + 5-Phospho-alpha-D-ribose 1-diphosphate → L-glutamate + Diphosphate + 5-Phospho-beta-D-ribosylamine  (cytosol)

6. phosphoribosylglycinamide synthetase, EC 6.3.4.13
   ATP + Glycine + 5-Phospho-beta-D-ribosylamine → ADP + N1-(5-Phospho-D-ribosyl)glycinamide + H+ + phosphate  (cytosol)

7. phosphoribosylglycinamide formyltransferase, irreversible, EC 2.1.2.2
   10-Formyltetrahydrofolate + N1-(5-Phospho-D-ribosyl)glycinamide → N2-Formyl-N1-(5-phospho-D-ribosyl)glycinamide + H+ + 5,6,7,8-Tetrahydrofolate  (cytosol)

8. Phosphoribosylformylglycinamidine Synthase, EC 6.3.5.3
   ATP + N2-Formyl-N1-(5-phospho-D-ribosyl)glycinamide + L-glutamine + H2O → ADP + 2-(Formamido)-N1-(5-phospho-D-ribosyl)acetamidine + L-glutamate + H+ + phosphate  (cytosol)

9. phosphoribosylaminoimidazole synthase, EC 6.3.3.1
   ATP + 2-(Formamido)-N1-(5-phospho-D-ribosyl)acetamidine → ADP + 5-amino-1-(5-phospho-D-ribosyl)imidazole + 2 H+ + phosphate  (cytosol)
   Genes: 1169266.3.1776_11.peg

10. Phosphoribosylaminoimidazole carboxylase, EC 4.1.1.21
   5-amino-1-(5-phospho-D-ribosyl)imidazole + ATP + Bicarbonate → 5-amino-1-(5-phospho-D-ribosyl)imidazole-4-carboxylate + ADP + H+ + phosphate  (cytosol)

11. phosphoribosylaminoimidazolesuccinocarboxamide synthase, EC 6.3.2.6
   5-amino-1-(5-phospho-D-ribosyl)imidazole-4-carboxylate + L-aspartate + ATP → (S)-2-[5-Amino-1-(5-phospho-D-ribosyl)imidazole-4-carboxamido]succinate + ADP + H+ + phosphate  (cytosol)

Genes: WW7_RS13185, 1169266.3.1776_11.peg